iWV1213 (ModelSEED/ModelSEEDDatabase): genome-scale metabolic model of an organism or community that the file does not name
File iWV1213.xml in the GitHub repository ModelSEED/ModelSEEDDatabase.

The model has 1326 reactions, 1413 metabolites and 1212 genes. Metabolites by compartment: cytoplasm 705, mitochondrion 346, periplasm 169, extracellular 126, peroxisome 67.

Subsystems (reactions, genes):
- Transport reaction: 135, 0
- Fatty acid biosynthesis: 87, 21
- Fatty acid oxidation: 79, 30
- Nucleotide salvage pathway: 57, 30
- Valine, leucine and isoleucine metabolism (Branched-chain amino acids): 53, 60
- Phenylalanine, tyrosine and tryptophan biosynthesis (Aromatic amino acids): 47, 53
- Polysaccharide metabolism: 45, 143
- Purine Metabolism: 44, 50
- Exchange reaction: 43, 0
- Glycerophospholipid biosynthesis: 39, 46
- Fatty acid elongation: 38, 17
- Arginine and proline metabolism: 34, 33
- Glycine, serine and threonine metabolism: 31, 34
- Pyrimidine metabolism: 30, 24
- Glycolysis/gluconeogenesis: 24, 61
- Lysine metabolism: 23, 29
- Sphingolipid biosynthesis: 23, 21
- Folate biosynthesis: 23, 22
- Tricarboxylic acid cycle: 22, 37
- Pyruvate metabolism: 21, 46
- Hexose sugar metabolism: 20, 39
- Oxidative phosphorylation: 20, 96
- Porphyrin and Chlorophyll metabolism: 20, 22
- Glutamate and glutamine metabolism: 19, 24
- Alanine/aspartate and asparagine metabolism: 18, 21
- Methionine metabolism: 18, 18
- Biosynthesis of lanosterol: 17, 14
- Glycerolipid biosynthesis: 14, 21
- Propanoate and butanoate metabolism: 13, 13
- Disaccharide metabolism: 13, 23
- Inositol phosphate metabolism: 13, 20
- Pentose-phosphate pathway: 12, 20
- N-Glycan biosynthesis: 12, 17
- Carnitine shuttle: 12, 6
- Nicotinate and nicotinamide metabolism: 12, 11
- Pentose and glucuronate interconversions: 11, 19
- Nitrogen metabolism: 11, 19
- Cysteine metabolism: 11, 11
- Histidine metabolism: 11, 10
- Ubiquinone biosynthesis: 11, 6
- Riboflavin, FMN and FAD metabolism: 11, 10
- Biotin Metabolism: 10, 6
- Glutathione biosynthesis: 10, 25
- Galactose metabolism: 9, 11
- Coenzyme A and pantothenate biosynthesis: 9, 10
- Biosynthesis of ergosterol: 8, 11
- Biosynthesis of episterol: 8, 10
- Thiamine Metabolism: 8, 4
- Vitamin B6 Metabolism: 7, 2
- Glyoxylate metabolism: 6, 6
- Pentose sugar metabolism: 6, 6
- Ascorbate and aldarate metabolism: 6, 4
- Lipoic acid metabolism: 6, 3
- Biosynthesis of zymosterol: 5, 8
- Glucose conversion: 4, 1
- Reactions with no subsystem: 4, 0
- Phenylalanine, tyrosine and tryptophan biosynthesis: 4, 5
- Sphingolipid metabolism: 3, 1
- Taurine and hypotaurine metabolism: 3, 8
- Transfer of ACP-Acyls to COA for transport and biosynthesis: 2, 0
- Glycosylphosphatidylinositol (GPI)-anchor biosynthesis: 1, 2
- Phosphonate and phosphinate metabolism: 1, 1
- Ether lipid metabolism: 1, 1
- Free fatty acids formation: 1, 0
- Arachidonic acid metabolism: 1, 2
- One carbon pool by folate: 1, 2
- Protein formation: 1, 0
- RNA formation: 1, 0
- DNA formation: 1, 0
- Biomass formation: 1, 0
- Maintenance requirements (n-growth associated): 1, 0